One subsystem of KBase model GCF_000020365.1, a genome-scale metabolic model of Desulforapulum autotrophicum HRM2: 18 reactions and 11 genes.
The model file names no subsystems; reactions are grouped by the subsystem or pathway that their identifiers have in BiGG, VMH, KEGG or MetaCyc, so a group may be only a fragment of its pathway.

reaction | equation | compartment | EC | gene rule | PMID
phosphoenolpyruvate:D-arabinose-5-phosphate C-(1-carboxyvinyl)transferase (phosphate-hydrolysing, 2-carboxy-2-oxoethyl-forming) | H2O + Phosphoenolpyruvate + D-Arabinose5-phosphate -> Phosphate + 3-Deoxy-D-manno-octulosonate8-phosphate | cytosol | 2.5.1.55, 4.1.2.16 | HRM2_RS13770 | -
3-Deoxy-D-manno-octulosonate-8-phosphate 8-phosphohydrolase | H2O + 3-Deoxy-D-manno-octulosonate8-phosphate -> Phosphate + KDO | cytosol | 3.1.3.45 | HRM2_RS13775 | -
CTP:3-deoxy-D-manno-octulosonate cytidylyltransferase | CTP + KDO -> PPi + H+ + CMP-KDO | cytosol | 2.7.7.38 | HRM2_RS09105 | -
CMP-3-deoxy-D-manno-oct-2-ulosonate:(KDO)-lipid IVA 3-deoxy-D-manno-oct-2-ulosonate transferase | CMP-KDO + KDO-lipid IV(A) <-> CMP + H+ + kdo2-lipid iva | cytosol | 2.4.99.13 | HRM2_RS09110 | -
Endotoxin Synthesis (lauroyl transferase) | kdo2-lipid iva + Dodecanoyl-ACP -> Lauroyl-KDO2-lipid IV(A) + ACP | cytosol | 2.3.1.-, 2.3.1.241 | HRM2_RS09035 | -
Endotoxin Synthesis (myristoyl transferase) | Lauroyl-KDO2-lipid IV(A) + Myristoyl-ACP -> kdo2-lipid a + ACP | cytosol | 2.3.1.- | - | -
CMP-3-deoxy-D-manno-oct-2-ulosonate:lipid IVA 3-deoxy-D-manno-oct-2-ulosonate transferase | CMP-KDO + Lipid IV(A) <-> CMP + H+ + KDO-lipid IV(A) | cytosol | 2.4.99.12 | HRM2_RS09110 | -
(R)-3-Hydroxytetradecanoly-[acyl-carrier-protein]:UDP-N-acetyl-glucosamine 3-O-(3-hydroxytetradecanoyl)transferase | UDP-N-acetylglucosamine + H+ + HMA -> UDP-3-O-(beta-hydroxymyristoyl)-N-acetylglucosamine + ACP | cytosol | 2.3.1.129 | HRM2_RS11120 | -
UDP-3-O-[(3R)-3-hydroxymyristoyl]-N-acetylglucosamine amidohydrolase | H2O + UDP-3-O-(beta-hydroxymyristoyl)-N-acetylglucosamine <-> Acetate + UDP-3-O-(beta-hydroxymyristoyl)-D-glucosamine | cytosol | 3.5.1.108 | HRM2_RS05525 | -
(3R)-3-hydroxymyristoyl-[acyl-carrier protein]:UDP-3-O-[(3R)-3-hydroxymyristoyl]-alpha-D-glucosamine N-acetyltransferase | UDP-3-O-(beta-hydroxymyristoyl)-D-glucosamine + HMA -> UDP-2,3-bis(3-hydroxytetradecanoyl)glucosamine + ACP | cytosol | 2.3.1.191 | HRM2_RS11115 | -
UDP-2,3-bis(3-hydroxytetradecanoyl)glucosamine:2,3-bis-(3-hydroxytetradecanoyl)-alpha-D-glucosaminyl-1-phosphate 2,3-bis(3-hydroxytetradecanoyl)-glucosaminyltransferase | UDP-2,3-bis(3-hydroxytetradecanoyl)glucosamine + Lipid X <-> UDP + Lipid A disaccharide | cytosol | 2.4.1.182 | HRM2_RS11130 | -
ATP:2,3,2',3'-tetrakis(3-hydroxytetradecanoyl)-D-glucosaminyl-beta-D-1,6-glucosaminyl-alpha-phosphate 4-O'-phosphotransferase | ATP + Lipid A disaccharide <-> ADP + H+ + Lipid IV(A) | cytosol | 2.7.1.130 | HRM2_RS09030 | -
UDP-2,3-bis[(3R)-3-hydroxymyristoyl]-alpha-D-glucosamine 2,3-bis[(3R)-3-hydroxymyristoyl]-beta-D-glucosaminyl 1-phosphate phosphohydrolase | H2O + UDP-2,3-bis(3-hydroxytetradecanoyl)glucosamine -> 2 H+ + UMP + Lipid X | cytosol | 3.6.1.54 | - | -
D-glycero-beta-D-manno-heptose-7-phosphate aldose-ketose-isomerase | Sedoheptulose7-phosphate -> D-Glycero-D-manno-heptose7-phosphate | cytosol | 5.3.1.28 | - | -
ATP:D-glycero-beta-D-manno-heptose 7-phosphate 1-phosphotransferase | ATP + D-Glycero-D-manno-heptose7-phosphate -> ADP + H+ + D-Glycero-D-manno-heptose1-7-bisphosphate | cytosol | 2.7.1.167 | - | -
D-glycero-beta-D-manno-heptose 1,7-bisphosphate 7-phosphohydrolase | H2O + D-Glycero-D-manno-heptose1-7-bisphosphate -> Phosphate + D-Glycero-D-manno-heptose1-phosphate | cytosol | 3.1.3.82 | HRM2_RS24420 | -
ATP:D-glycero-beta-D-manno-heptose 1-phosphate adenylyltransferase | ATP + D-Glycero-D-manno-heptose1-phosphate -> PPi + ADP-D-glycero-D-manno-heptose | cytosol | 2.7.7.70 | - | -
ADP-D-glycero-D-manno-heptose 6-epimerase | ADP-D-glycero-D-manno-heptose -> ADP-L-glycero-D-manno-heptose | cytosol | 5.1.3.20 | - | -

Subsystem: Lipopolysaccharide biosynthesis